Pathway: Microbial metabolism in diverse environments - Methylocystis iwaonis (part 1 of 2)
KEGG pathway miwa01120
Organism: Methylocystis iwaonis (Prokaryotes > Bacteria > Alphaproteobacteria > Methylocystis)
Projected from a reference pathway through KEGG orthologs, so not all of it need apply to this organism.
Class: Pathway map

[Formaldehyde assimilation, serine pathway (module M00346, complete in this genome)]
1. Glycine <=> L-Serine. 5,10-Methylenetetrahydrofolate + Glycine + H2O <=> Tetrahydrofolate + L-Serine (R00945, EC 2.1.2.1). Catalysed by glycine hydroxymethyltransferase: glyA_1 (SS37A_12500), glyA_2 (SS37A_34090).
2. L-Serine <=> Hydroxypyruvate. L-Serine + Glyoxylate <=> Hydroxypyruvate + Glycine (R00588, EC 2.6.1.45). Catalysed by alanine-glyoxylate transaminase / serine-glyoxylate transaminase / serine-pyruvate transaminase: SS37A_07110.
3. Hydroxypyruvate <=> D-Glycerate. D-Glycerate + NAD+ <=> Hydroxypyruvate + NADH + H+ (R01388, EC 1.1.1.26, 1.1.1.29). Catalysed by glyoxylate reductase: SS37A_03890; glycerate dehydrogenase: SS37A_07120.
4. D-Glycerate <=> 2-Phospho-D-glycerate. D-Glycerate + ATP <=> 2-Phospho-D-glycerate + ADP (R08572, EC 2.7.1.165). Catalysed by glycerate 2-kinase: SS37A_07200.
5. 2-Phospho-D-glycerate <=> Phosphoenolpyruvate. 2-Phospho-D-glycerate <=> Phosphoenolpyruvate + H2O (R00658, EC 4.2.1.11). Catalysed by enolase 1/2/3: eno (SS37A_30100).
6. Phosphoenolpyruvate <=> Oxaloacetate. Orthophosphate + Oxaloacetate <=> H2O + Phosphoenolpyruvate + CO2 (R00345, EC 4.1.1.31). Catalysed by phosphoenolpyruvate carboxylase: ppc (SS37A_06310), SS37A_07180.
7. Oxaloacetate <=> (S)-Malate. (S)-Malate + NAD+ <=> Oxaloacetate + NADH + H+ (R00342, EC 1.1.1.37). Catalysed by malate dehydrogenase: mdh (SS37A_10470).
8. (S)-Malate <=> L-Malyl-CoA. ATP + (S)-Malate + CoA <=> ADP + Orthophosphate + L-Malyl-CoA (R01256, EC 6.2.1.9). Catalysed by malate-CoA ligase subunit alpha: SS37A_07170; malate-CoA ligase subunit beta: sucC_1 (SS37A_07160).
9. L-Malyl-CoA <=> Glyoxylate. L-Malyl-CoA <=> Acetyl-CoA + Glyoxylate (R00473, EC 4.1.3.24). Catalysed by malyl-CoA/(S)-citramalyl-CoA lyase: SS37A_01470, SS37A_07190.
10. Glyoxylate <=> Glycine. Reaction R00588 (SS37A_07110), as in step 2 of module M00346.

[Assimilatory nitrate reduction, nitrate => ammonia (module M00531, complete in this genome)]
1. Nitrate <=> Nitrite. Nitrite + Acceptor + H2O <=> Nitrate + Reduced acceptor (R00798, EC 1.7.99.-). Catalysed by assimilatory nitrate reductase catalytic subunit: SS37A_36080.
2. Nitrite <=> Ammonia. Ammonia + 3 NAD+ + 2 H2O <=> Nitrite + 3 NADH + 3 H+ (R00787, EC 1.7.1.4). Catalysed by nitrite reductase [NAD(P)H] small subunit: SS37A_36070; nitrite reductase [NAD(P)H] large subunit: nirB (SS37A_36060). Alternatively: Ammonia + 3 NADP+ + 2 H2O <=> Nitrite + 3 NADPH + 3 H+ (R00789, EC 1.7.1.4). Catalysed by nitrite reductase [NAD(P)H] small subunit: SS37A_36070; nitrite reductase [NAD(P)H] large subunit: nirB.

[Methane oxidation, methanotroph, methane => formaldehyde (module M00174, complete in this genome)]
1. Methane <=> Methanol. Methane + Oxygen + NADH + H+ <=> Methanol + NAD+ + H2O (R01142, EC 1.14.13.25). Catalysed by methane monooxygenase component A alpha chain: SS37A_15920; methane monooxygenase component A beta chain: SS37A_15930; methane monooxygenase component A gamma chain: SS37A_15950; methane monooxygenase regulatory protein B: SS37A_15940; methane monooxygenase component C: SS37A_15970; methane monooxygenase component D: SS37A_15960. Alternatively: Methane + Hydroquinone + Oxygen <=> Methanol + Quinone + H2O (R09518, EC 1.14.18.3). Catalysed by methane monooxygenase subunit A: SS37A_06920, SS37A_17860, SS37A_28170; methane/ammonia monooxygenase subunit B: SS37A_06930, SS37A_17870, SS37A_28180; methane/ammonia monooxygenase subunit C: SS37A_00020, SS37A_06910, SS37A_11940, SS37A_17240, SS37A_17850, SS37A_28160, SS37A_41520, SS37A_41650.
2. Methanol <=> Formaldehyde. Methanol + 2 Ferricytochrome cL <=> Formaldehyde + 2 Ferrocytochrome cL + 2 H+ (R01146, EC 1.1.2.10, 1.1.2.7). Catalysed by methanol dehydrogenase (cytochrome c) subunit 1: SS37A_37970; methanol dehydrogenase (cytochrome c) subunit 2: SS37A_38000; lanthanide-dependent methanol dehydrogenase: mxaF' (SS37A_00170), SS37A_33470, SS37A_35570.

[Phosphate acetyltransferase-acetate kinase pathway, acetyl-CoA => acetate (module M00579, complete in this genome)]
1. Acetyl-CoA <=> Acetyl phosphate. Acetyl-CoA + Orthophosphate <=> CoA + Acetyl phosphate (R00230, EC 2.3.1.8). Catalysed by phosphate acetyltransferase: SS37A_09500.
2. Acetyl phosphate <=> Acetate. ATP + Acetate <=> ADP + Acetyl phosphate (R00315, EC 2.7.2.1). Catalysed by acetate kinase: ackA (SS37A_10420).

[CAM (Crassulacean acid metabolism), light (module M00169, complete in this genome)]
1. (S)-Malate <=> Pyruvate + CO2. (S)-Malate + NADP+ <=> Pyruvate + CO2 + NADPH + H+ (R00216, EC 1.1.1.40). Catalysed by malate dehydrogenase (oxaloacetate-decarboxylating)(NADP+): SS37A_01760.
2. Pyruvate <=> Phosphoenolpyruvate. ATP + Pyruvate + Orthophosphate <=> AMP + Phosphoenolpyruvate + Diphosphate (R00206, EC 2.7.9.1). Catalysed by pyruvate, orthophosphate dikinase: ppdK (SS37A_14170).

[Ethylmalonyl pathway (module M00373, partly present)]
1. Acetyl-CoA <=> Acetoacetyl-CoA. 2 Acetyl-CoA <=> CoA + Acetoacetyl-CoA (R00238, EC 2.3.1.9). Catalysed by acetyl-CoA C-acetyltransferase: SS37A_07350, SS37A_09220, SS37A_12290, SS37A_31290.
2. Acetoacetyl-CoA <=> (R)-3-Hydroxybutanoyl-CoA. (R)-3-Hydroxybutanoyl-CoA + NADP+ <=> Acetoacetyl-CoA + NADPH + H+ (R01977, EC 1.1.1.36). Catalysed by acetoacetyl-CoA reductase: phbB (SS37A_09210).
3. (R)-3-Hydroxybutanoyl-CoA <=> Crotonoyl-CoA. (R)-3-Hydroxybutanoyl-CoA <=> Crotonoyl-CoA + H2O (R03027, EC 4.2.1.55). Catalysed by 3-hydroxybutyryl-CoA dehydratase: SS37A_01920.
4. Crotonoyl-CoA <=> (2S)-Ethylmalonyl-CoA. (2S)-Ethylmalonyl-CoA + NADP+ <=> Crotonoyl-CoA + CO2 + NADPH + H+ (R09291, EC 1.3.1.85). Catalysed by crotonyl-CoA carboxylase/reductase: ccr (SS37A_03170).
5. (2S)-Ethylmalonyl-CoA <=> (2R)-Ethylmalonyl-CoA (R09979, EC 5.1.99.1). Catalysed by methylmalonyl-CoA/ethylmalonyl-CoA epimerase: SS37A_30550.
6. (2R)-Ethylmalonyl-CoA <=> (2S)-Methylsuccinyl-CoA (R09292, EC 5.4.99.63). Catalysed by ethylmalonyl-CoA mutase: SS37A_03150.
7. (2S)-Methylsuccinyl-CoA <=> 2-Methylfumaryl-CoA. (2S)-Methylsuccinyl-CoA + Electron-transferring flavoprotein <=> 2-Methylfumaryl-CoA + Reduced electron-transferring flavoprotein (R09293, EC 1.3.8.12). Catalysed by (2S)-methylsuccinyl-CoA dehydrogenase: SS37A_03200.
8. 2-Methylfumaryl-CoA <=> L-erythro-3-Methylmalyl-CoA. L-erythro-3-Methylmalyl-CoA <=> 2-Methylfumaryl-CoA + H2O (R05076, EC 4.2.1.148). Catalysed by 2-methylfumaryl-CoA hydratase: mch_2 (SS37A_18910).
9. L-erythro-3-Methylmalyl-CoA <=> Propanoyl-CoA + Glyoxylate. Propanoyl-CoA + Glyoxylate <=> L-erythro-3-Methylmalyl-CoA (R00934, EC 4.1.3.24). Catalysed by malyl-CoA/(S)-citramalyl-CoA lyase: SS37A_01470, SS37A_07190.
10. Glyoxylate <=> L-Malyl-CoA. Reaction R00473 (SS37A_01470, SS37A_07190), as in step 9 of module M00346.
11. L-Malyl-CoA <=> (S)-Malate. Reaction R10612. No gene is listed for this step.
12. From the product of step 9: Propanoyl-CoA <=> (S)-Methylmalonyl-CoA. ATP + Propanoyl-CoA + HCO3- <=> ADP + Orthophosphate + (S)-Methylmalonyl-CoA (R01859, EC 6.4.1.3). Catalysed by propionyl-CoA carboxylase alpha subunit: pccA (SS37A_22640); propionyl-CoA carboxylase beta subunit: SS37A_34370.
13. (S)-Methylmalonyl-CoA <=> (R)-Methylmalonyl-CoA. (R)-Methylmalonyl-CoA <=> (S)-Methylmalonyl-CoA (R02765, EC 5.1.99.1). Catalysed by methylmalonyl-CoA/ethylmalonyl-CoA epimerase: SS37A_30550.
14. (R)-Methylmalonyl-CoA <=> Succinyl-CoA (R00833, EC 5.4.99.2). Catalysed by methylmalonyl-CoA mutase: mutA_1 (SS37A_31890), mutA_2 (SS37A_33730).

[3-Hydroxypropionate bi-cycle (module M00376, partly present)]
1. Acetyl-CoA <=> Malonyl-CoA. ATP + Acetyl-CoA + HCO3- <=> ADP + Orthophosphate + Malonyl-CoA (R00742, EC 6.4.1.2). Catalysed by acetyl-CoA carboxylase, biotin carboxylase subunit: accC (SS37A_16570); acetyl-CoA carboxylase carboxyl transferase subunit alpha: accA (SS37A_12780); acetyl-CoA carboxylase carboxyl transferase subunit beta: accD (SS37A_10610); acetyl-CoA carboxylase biotin carboxyl carrier protein: accB (SS37A_16580).
2. Malonyl-CoA <=> 3-Oxopropanoate. Reaction R00740. No gene is listed for this step.
3. 3-Oxopropanoate <=> 3-Hydroxypropanoate. Reaction R09289. No gene is listed for this step.
4. 3-Hydroxypropanoate <=> 3-Hydroxypropionyl-CoA. Reaction R09286. No gene is listed for this step.
5. 3-Hydroxypropionyl-CoA <=> Propenoyl-CoA. 3-Hydroxypropionyl-CoA <=> Propenoyl-CoA + H2O (R03045, EC 4.2.1.17). Catalysed by enoyl-CoA hydratase: SS37A_27480; 3-hydroxyacyl-CoA dehydrogenase / enoyl-CoA hydratase / 3-hydroxybutyryl-CoA epimerase: fadB_1 (SS37A_07340).
6. Propenoyl-CoA <=> Propanoyl-CoA. Propanoyl-CoA + NADP+ <=> Propenoyl-CoA + NADPH + H+ (R00919, EC 1.3.1.-). Catalysed by acrylyl-CoA reductase (NADPH): SS37A_03370.
7. Propanoyl-CoA <=> (S)-Methylmalonyl-CoA. Reaction R01859 (pccA, SS37A_34370), as in step 12 of module M00373.
8. (S)-Methylmalonyl-CoA <=> (R)-Methylmalonyl-CoA. Reaction R02765 (SS37A_30550), as in step 13 of module M00373.
9. (R)-Methylmalonyl-CoA <=> Succinyl-CoA. Reaction R00833 (mutA_1, mutA_2), as in step 14 of module M00373.
10. Succinyl-CoA <=> Succinate. Reaction R00406. No gene is listed for this step.
11. Succinate <=> Fumarate. Quinone + Succinate <=> Hydroquinone + Fumarate (R02164, EC 1.3.5.1). Catalysed by succinate dehydrogenase flavoprotein subunit: sdhA (SS37A_21830); succinate dehydrogenase iron-sulfur subunit: SS37A_21810; succinate dehydrogenase cytochrome b subunit: SS37A_21850; succinate dehydrogenase membrane anchor subunit: sdhD (SS37A_21840).
12. Fumarate <=> (S)-Malate. (S)-Malate <=> Fumarate + H2O (R01082, EC 4.2.1.2). Catalysed by fumarate hydratase, class II: fumC1 (SS37A_02450).
13. (S)-Malate <=> L-Malyl-CoA. Reaction R00406. No gene is listed for this step.
14. L-Malyl-CoA <=> Acetyl-CoA + Glyoxylate. Reaction R00473 (SS37A_01470, SS37A_07190), as in step 9 of module M00346.
15. From the product of step 6: Propanoyl-CoA <=> L-erythro-3-Methylmalyl-CoA. Reaction R00934 (SS37A_01470, SS37A_07190), as in step 9 of module M00373.
16. L-erythro-3-Methylmalyl-CoA <=> 2-Methylfumaryl-CoA. Reaction R05076 (mch_2), as in step 8 of module M00373.
17. 2-Methylfumaryl-CoA <=> 3-Methylfumaryl-CoA. Reaction R09283. No gene is listed for this step.
18. 3-Methylfumaryl-CoA <=> (3S)-Citramalyl-CoA. Reaction R09282. No gene is listed for this step.
19. (3S)-Citramalyl-CoA <=> Acetyl-CoA + Pyruvate (R00237, EC 4.1.3.25). Catalysed by malyl-CoA/(S)-citramalyl-CoA lyase: SS37A_01470, SS37A_07190.

[Reductive pentose phosphate cycle (Calvin cycle) (module M00165, partly present)]
1. CO2 + D-Ribulose 1,5-bisphosphate <=> 3-Phospho-D-glycerate. Reaction R00024. No gene is listed for this step.
2. 3-Phospho-D-glycerate <=> 3-Phospho-D-glyceroyl phosphate. ATP + 3-Phospho-D-glycerate <=> ADP + 3-Phospho-D-glyceroyl phosphate (R01512, EC 2.7.2.3). Catalysed by phosphoglycerate kinase: pgk (SS37A_04840).
3. 3-Phospho-D-glyceroyl phosphate <=> D-Glyceraldehyde 3-phosphate. D-Glyceraldehyde 3-phosphate + Orthophosphate + NAD+ <=> 3-Phospho-D-glyceroyl phosphate + NADH + H+ (R01061, EC 1.2.1.12). Catalysed by glyceraldehyde 3-phosphate dehydrogenase (phosphorylating): SS37A_04860.
4. D-Glyceraldehyde 3-phosphate <=> Glycerone phosphate (R01015, EC 5.3.1.1). Catalysed by triosephosphate isomerase (TIM): tpiA (SS37A_17690).
5. D-Glyceraldehyde 3-phosphate + Glycerone phosphate <=> D-Fructose 1,6-bisphosphate. D-Fructose 1,6-bisphosphate <=> Glycerone phosphate + D-Glyceraldehyde 3-phosphate (R01068, EC 4.1.2.13). Catalysed by fructose-bisphosphate aldolase, class II: cfxB (SS37A_28960).
6. D-Fructose 1,6-bisphosphate <=> D-Fructose 6-phosphate. D-Fructose 1,6-bisphosphate + H2O <=> D-Fructose 6-phosphate + Orthophosphate (R00762, EC 3.1.3.11). Catalysed by fructose-1,6-bisphosphatase II / sedoheptulose-1,7-bisphosphatase: SS37A_15220.
7. D-Fructose 6-phosphate + D-Glyceraldehyde 3-phosphate <=> D-Erythrose 4-phosphate + D-Xylulose 5-phosphate (R01067, EC 2.2.1.1). Catalysed by transketolase: SS37A_28940.
8. D-Erythrose 4-phosphate + Glycerone phosphate <=> Sedoheptulose 1,7-bisphosphate. Sedoheptulose 1,7-bisphosphate <=> Glycerone phosphate + D-Erythrose 4-phosphate (R01829, EC 4.1.2.13). Catalysed by fructose-bisphosphate aldolase, class II: cfxB.
9. From the product of step 7: D-Erythrose 4-phosphate + D-Fructose 6-phosphate <=> Sedoheptulose 7-phosphate + D-Glyceraldehyde 3-phosphate. Reaction R08575. No gene is listed for this step.
10. From the product of step 8: Sedoheptulose 1,7-bisphosphate <=> Sedoheptulose 7-phosphate. Sedoheptulose 1,7-bisphosphate + H2O <=> Sedoheptulose 7-phosphate + Orthophosphate (R01845, EC 3.1.3.11, 3.1.3.37). Catalysed by fructose-1,6-bisphosphatase II / sedoheptulose-1,7-bisphosphatase: SS37A_15220.
11. Sedoheptulose 7-phosphate + D-Glyceraldehyde 3-phosphate <=> D-Ribose 5-phosphate + D-Xylulose 5-phosphate (R01641, EC 2.2.1.1). Catalysed by transketolase: SS37A_28940.
12. D-Ribose 5-phosphate <=> D-Ribulose 5-phosphate (R01056, EC 5.3.1.6). Catalysed by ribose 5-phosphate isomerase A: rpiA (SS37A_30450).
13. From the product of step 11: D-Xylulose 5-phosphate <=> D-Ribulose 5-phosphate. D-Ribulose 5-phosphate <=> D-Xylulose 5-phosphate (R01529, EC 5.1.3.1). Catalysed by ribulose-phosphate 3-epimerase: SS37A_28970.
14. D-Ribulose 5-phosphate <=> D-Ribulose 1,5-bisphosphate. ATP + D-Ribulose 5-phosphate <=> ADP + D-Ribulose 1,5-bisphosphate (R01523, EC 2.7.1.19). Catalysed by phosphoribulokinase: cbbP (SS37A_28930).

[Methylaspartate cycle (module M00740, partly present)]
1. Oxaloacetate + Acetyl-CoA <=> Citrate. Citrate + CoA <=> Acetyl-CoA + H2O + Oxaloacetate (R00351, EC 2.3.3.1). Catalysed by citrate synthase: gltA (SS37A_23470).
2. Citrate <=> cis-Aconitate. Citrate <=> cis-Aconitate + H2O (R01325, EC 4.2.1.3). Catalysed by aconitate hydratase A / 2-methylisocitrate dehydratase: SS37A_03480.
3. cis-Aconitate <=> Isocitrate. Isocitrate <=> cis-Aconitate + H2O (R01900, EC 4.2.1.3). Catalysed by aconitate hydratase A / 2-methylisocitrate dehydratase: SS37A_03480.
4. Isocitrate <=> Oxalosuccinate. Isocitrate + NADP+ <=> Oxalosuccinate + NADPH + H+ (R01899, EC 1.1.1.42). Catalysed by isocitrate dehydrogenase: SS37A_15690.
5. Oxalosuccinate <=> 2-Oxoglutarate. Oxalosuccinate <=> 2-Oxoglutarate + CO2 (R00268, EC 1.1.1.42). Catalysed by isocitrate dehydrogenase: SS37A_15690.
6. 2-Oxoglutarate <=> L-Glutamate. L-Glutamate + NADP+ + H2O <=> 2-Oxoglutarate + Ammonia + NADPH + H+ (R00248, EC 1.4.1.13, 1.4.1.3). Catalysed by glutamate dehydrogenase (NAD(P)+): SS37A_31300; glutamate synthase (NADPH) small chain: gltD (SS37A_18410).
7. L-Glutamate <=> L-threo-3-Methylaspartate. Reaction R00262. No gene is listed for this step.
8. L-threo-3-Methylaspartate <=> Mesaconate. Reaction R03696. No gene is listed for this step.
9. Mesaconate <=> 2-Methylfumaryl-CoA. Reaction R10904. No gene is listed for this step.
10. 2-Methylfumaryl-CoA <=> L-erythro-3-Methylmalyl-CoA. Reaction R05076 (mch_2), as in step 8 of module M00373.
11. L-erythro-3-Methylmalyl-CoA <=> Glyoxylate. Reaction R00934 (SS37A_01470, SS37A_07190), as in step 9 of module M00373.
12. Glyoxylate + Acetyl-CoA <=> L-Malyl-CoA. Reaction R00473 (SS37A_01470, SS37A_07190), as in step 9 of module M00346.
13. L-Malyl-CoA <=> (S)-Malate. Reaction R10612. No gene is listed for this step.
14. (S)-Malate <=> Oxaloacetate. Reaction R00342 (mdh), as in step 7 of module M00346.

[Reductive citrate cycle (Arnon-Buchanan cycle) (module M00173, partly present)]
1. Acetyl-CoA <=> Pyruvate. Reaction R01196 or R10866. No gene is listed for this step.
2. Pyruvate <=> Phosphoenolpyruvate. ATP + Pyruvate + H2O <=> AMP + Phosphoenolpyruvate + Orthophosphate (R00199, EC 2.7.9.2). Catalysed by pyruvate, water dikinase: SS37A_32670. Alternatively: Reaction R00206 (ppdK), as in step 2 of module M00169.
3. Phosphoenolpyruvate <=> Oxaloacetate. Reaction R00345 (ppc, SS37A_07180), as in step 6 of module M00346.
4. Oxaloacetate <=> (S)-Malate. Reaction R00342 (mdh), as in step 7 of module M00346.
5. (S)-Malate <=> Fumarate. Reaction R01082 (fumC1), as in step 12 of module M00376.
6. Fumarate <=> Succinate. Reaction R02164 (sdhA, SS37A_21810, SS37A_21850, sdhD), as in step 11 of module M00376.
7. Succinate <=> Succinyl-CoA. ATP + Succinate + CoA <=> ADP + Orthophosphate + Succinyl-CoA (R00405, EC 6.2.1.5). Catalysed by succinyl-CoA synthetase alpha subunit: sucD (SS37A_32500); succinyl-CoA synthetase beta subunit: sucC_2 (SS37A_29350).
8. Succinyl-CoA <=> 2-Oxoglutarate. Reaction R01197. No gene is listed for this step.
9. 2-Oxoglutarate <=> Isocitrate. Isocitrate + NADP+ <=> 2-Oxoglutarate + CO2 + NADPH + H+ (R00267, EC 1.1.1.42). Catalysed by isocitrate dehydrogenase: SS37A_15690.
10. Isocitrate <=> cis-Aconitate. Reaction R01900 (SS37A_03480), as in step 3 of module M00740.
11. cis-Aconitate <=> Citrate. Reaction R01325 (SS37A_03480), as in step 2 of module M00740.
12. Citrate <=> (3S)-Citryl-CoA. Reaction R01322. No gene is listed for this step.
13. (3S)-Citryl-CoA <=> Oxaloacetate + Acetyl-CoA. Reaction R00354. No gene is listed for this step.

[Pentose phosphate pathway (Pentose phosphate cycle) (module M00004, partly present)]
1. beta-D-Glucose 6-phosphate <=> D-Glucono-1,5-lactone 6-phosphate. Reaction R02736 or R10907. No gene is listed for this step.
2. D-Glucono-1,5-lactone 6-phosphate <=> 6-Phospho-D-gluconate. Reaction R02035. No gene is listed for this step.
3. 6-Phospho-D-gluconate <=> D-Ribulose 5-phosphate. Reaction R01528 or R10221. No gene is listed for this step.
4. D-Ribulose 5-phosphate <=> D-Xylulose 5-phosphate. Reaction R01529 (SS37A_28970), as in step 13 of module M00165.
5. From the product of step 3: D-Ribulose 5-phosphate <=> D-Ribose 5-phosphate. Reaction R01056 (rpiA), as in step 12 of module M00165.
6. D-Ribose 5-phosphate + D-Xylulose 5-phosphate <=> Sedoheptulose 7-phosphate + D-Glyceraldehyde 3-phosphate. Reaction R01641 (SS37A_28940), as in step 11 of module M00165.
7. Sedoheptulose 7-phosphate + D-Glyceraldehyde 3-phosphate <=> D-Erythrose 4-phosphate + D-Fructose 6-phosphate. Reaction R08575. No gene is listed for this step.
8. D-Erythrose 4-phosphate + D-Xylulose 5-phosphate <=> D-Fructose 6-phosphate + D-Glyceraldehyde 3-phosphate. Reaction R01067 (SS37A_28940), as in step 7 of module M00165.
9. D-Fructose 6-phosphate <=> alpha-D-Glucose 6-phosphate. alpha-D-Glucose 6-phosphate <=> D-Fructose 6-phosphate (R13199, EC 5.3.1.9). Catalysed by glucose-6-phosphate isomerase: pgi (SS37A_11870).
10. alpha-D-Glucose 6-phosphate <=> beta-D-Glucose 6-phosphate (R02739, EC 5.3.1.9). Catalysed by glucose-6-phosphate isomerase: pgi.

[Ectoine biosynthesis, aspartate => ectoine (module M00033, partly present)]
1. L-Aspartate <=> 4-Phospho-L-aspartate. ATP + L-Aspartate <=> ADP + 4-Phospho-L-aspartate (R00480, EC 2.7.2.4). Catalysed by aspartate kinase: SS37A_21210.
2. 4-Phospho-L-aspartate <=> L-Aspartate 4-semialdehyde. L-Aspartate 4-semialdehyde + Orthophosphate + NADP+ <=> 4-Phospho-L-aspartate + NADPH + H+ (R02291, EC 1.2.1.11). Catalysed by aspartate-semialdehyde dehydrogenase: asd (SS37A_21790).
3. L-Aspartate 4-semialdehyde <=> L-2,4-Diaminobutanoate. L-Glutamate + L-Aspartate 4-semialdehyde <=> 2-Oxoglutarate + L-2,4-Diaminobutanoate (R06977, EC 2.6.1.76). Catalysed by diaminobutyrate-2-oxoglutarate transaminase: pvdH (SS37A_39320).
4. L-2,4-Diaminobutanoate <=> N(gamma)-Acetyldiaminobutyrate. Reaction R06978. No gene is listed for this step.
5. N(gamma)-Acetyldiaminobutyrate <=> Ectoine. Reaction R06979. No gene is listed for this step.

[Nitrification, ammonia => nitrite (module M00528, partly present)]
1. Ammonia <=> Hydroxylamine. Ammonia + Oxygen + Ubiquinol <=> Hydroxylamine + H2O + Ubiquinone (R00148, EC 1.14.99.39). Catalysed by methane/ammonia monooxygenase subunit B: SS37A_06930, SS37A_17870, SS37A_28180; methane/ammonia monooxygenase subunit C: SS37A_00020, SS37A_06910, SS37A_11940, SS37A_17240, SS37A_17850, SS37A_28160, SS37A_41520, SS37A_41650.
2. Hydroxylamine <=> Nitrite. Hydroxylamine + H2O + 4 Ferricytochrome c <=> Nitrite + 4 Ferrocytochrome c + 5 H+ (R10164, EC 1.7.2.6). Catalysed by hydroxylamine dehydrogenase: SS37A_24720.

[Dimethylsulfoniopropionate (DMSP) degradation, demethylation pathway, DMSP => methanethiol (module M00990, partly present)]
1. S,S-Dimethyl-beta-propiothetin <=> 3-(Methylthio)propanoate. Reaction R10333. No gene is listed for this step.
2. 3-(Methylthio)propanoate <=> 3-(Methylthio)propanoyl-CoA. ATP + 3-(Methylthio)propanoate + CoA <=> AMP + Diphosphate + 3-(Methylthio)propanoyl-CoA (R10820, EC 6.2.1.44). Catalysed by 3-(methylthio)propionyl---CoA ligase: SS37A_17760.
3. 3-(Methylthio)propanoyl-CoA <=> 3-(Methylthio)acryloyl-CoA. 3-(Methylthio)propanoyl-CoA + Acceptor <=> 3-(Methylthio)acryloyl-CoA + Reduced acceptor (R11130, EC 1.3.99.41). Catalysed by 3-(methylsulfanyl)propanoyl-CoA dehydrogenase: acd_1 (SS37A_07360), mmgC (SS37A_26370).
4. 3-(Methylthio)acryloyl-CoA <=> Methanethiol + Acetaldehyde. Reaction R10936. No gene is listed for this step.

[Further reactions]
Crotonoyl-CoA <=> (S)-3-Hydroxybutanoyl-CoA. (S)-3-Hydroxybutanoyl-CoA <=> Crotonoyl-CoA + H2O (R03026, EC 4.2.1.17). Catalysed by enoyl-CoA hydratase: SS37A_27480; 3-hydroxyacyl-CoA dehydrogenase / enoyl-CoA hydratase / 3-hydroxybutyryl-CoA epimerase: fadB_1.
(S)-3-Hydroxybutanoyl-CoA <=> Acetoacetyl-CoA. (S)-3-Hydroxybutanoyl-CoA + NAD+ <=> Acetoacetyl-CoA + NADH + H+ (R01975, EC 1.1.1.35). Catalysed by 3-hydroxyacyl-CoA dehydrogenase / enoyl-CoA hydratase / 3-hydroxybutyryl-CoA epimerase: fadB_1.
5-Oxopentanoate <=> Glutarate. 5-Oxopentanoate + NAD+ + H2O <=> Glutarate + NADH + H+ (R02401, EC 1.2.1.20). Catalysed by succinate-semialdehyde dehydrogenase / glutarate-semialdehyde dehydrogenase: gabD (SS37A_22290).
D-Lysine <=> 6-Amino-2-oxohexanoate (R13034). Catalysed by D-lysine oxidase: SS37A_04810.
5-Carboxy-2-pentenoyl-CoA <=> (3S)-3-Hydroxyadipyl-CoA. 5-Carboxy-2-pentenoyl-CoA + H2O <=> (3S)-3-Hydroxyadipyl-CoA (R06942, EC 4.2.1.17). Catalysed by enoyl-CoA hydratase: SS37A_27480; 3-hydroxyacyl-CoA dehydrogenase / enoyl-CoA hydratase / 3-hydroxybutyryl-CoA epimerase: fadB_1.
(3S)-3-Hydroxyadipyl-CoA <=> 3-Oxoadipyl-CoA. (3S)-3-Hydroxyadipyl-CoA + NAD+ <=> 3-Oxoadipyl-CoA + NADH + H+ (R06941, EC 1.1.1.157, 1.1.1.35). Catalysed by 3-hydroxybutyryl-CoA dehydrogenase: hbdA (SS37A_02020); 3-hydroxyacyl-CoA dehydrogenase / enoyl-CoA hydratase / 3-hydroxybutyryl-CoA epimerase: fadB_1.
CO2 <=> Formylmethanofuran. Formylmethanofuran + 2 Oxidized ferredoxin + H2O <=> Methanofuran + 2 Reduced ferredoxin + CO2 + 2 H+ (R03015, EC 1.2.7.12). Catalysed by formylmethanofuran dehydrogenase subunit A: SS37A_26190; formylmethanofuran dehydrogenase subunit B: SS37A_26200; formylmethanofuran dehydrogenase subunit C: SS37A_26170.
Formylmethanofuran <=> 5-Formyl-5,6,7,8-tetrahydromethanopterin. Formylmethanofuran + 5,6,7,8-Tetrahydromethanopterin <=> Methanofuran + 5-Formyl-5,6,7,8-tetrahydromethanopterin (R03390, EC 2.3.1.101). Catalysed by formylmethanofuran--tetrahydromethanopterin N-formyltransferase: ffsA (SS37A_26180).
5-Formyl-5,6,7,8-tetrahydromethanopterin <=> 5,10-Methenyltetrahydromethanopterin. 5,10-Methenyltetrahydromethanopterin + H2O <=> 5-Formyl-5,6,7,8-tetrahydromethanopterin + H+ (R03464, EC 3.5.4.27). Catalysed by methenyltetrahydromethanopterin cyclohydrolase: mch_1 (SS37A_00070).
Acetate <=> Acetyl-CoA. ATP + Acetate + CoA <=> AMP + Diphosphate + Acetyl-CoA (R00235, EC 6.2.1.1). Catalysed by acetyl-CoA synthetase: acsA (SS37A_02330).
Formate + Tetrahydrofolate <=> 10-Formyltetrahydrofolate. Tetrahydrofolate + Formate + ATP <=> ADP + Orthophosphate + 10-Formyltetrahydrofolate (R00943, EC 6.3.4.3). Catalysed by formate--tetrahydrofolate ligase: fhs (SS37A_07100).
5,10-Methenyltetrahydrofolate <=> 5,10-Methylenetetrahydrofolate. 5,10-Methylenetetrahydrofolate + NADP+ <=> 5,10-Methenyltetrahydrofolate + NADPH (R01220, EC 1.5.1.5). Catalysed by methylenetetrahydrofolate/methylenetetrahydromethanopterin dehydrogenase (NADP+): mtdA (SS37A_07140).
5,10-Methylenetetrahydrofolate <=> 5-Methyltetrahydrofolate. 5-Methyltetrahydrofolate + NAD+ <=> 5,10-Methylenetetrahydrofolate + NADH + H+ (R07168, EC 1.5.1.54). Catalysed by methylenetetrahydrofolate reductase (NADH): metF (SS37A_03070).
Phosphoenolpyruvate <=> (2R)-O-Phospho-3-sulfolactate. (2R)-O-Phospho-3-sulfolactate <=> Sulfite + Phosphoenolpyruvate (R07476, EC 4.4.1.19). Catalysed by phosphosulfolactate synthase: SS37A_25510, SS37A_37490.
(2R)-3-Sulfolactate <=> 3-Sulfopyruvate. (2R)-3-Sulfolactate + NAD+ <=> 3-Sulfopyruvate + NADH + H+ (R07136, EC 1.1.1.37). Catalysed by malate dehydrogenase: mdh.
3-Oxopropanoate <=> Acetyl-CoA. 3-Oxopropanoate + CoA + NAD+ <=> Acetyl-CoA + CO2 + NADH + H+ (R00705, EC 1.2.1.18, 1.2.1.27). Catalysed by malonate-semialdehyde dehydrogenase (acetylating) / methylmalonate-semialdehyde dehydrogenase: SS37A_31170.
3-Oxopropanoate <=> Acetyl-CoA. 3-Oxopropanoate + CoA + NADP+ <=> Acetyl-CoA + CO2 + NADPH + H+ (R00706, EC 1.2.1.18). Catalysed by malonate-semialdehyde dehydrogenase (acetylating) / methylmalonate-semialdehyde dehydrogenase: SS37A_31170.
D-Fructose 6-phosphate <=> D-Fructose 1,6-bisphosphate. ATP + D-Fructose 6-phosphate <=> ADP + D-Fructose 1,6-bisphosphate (R00756, EC 2.7.1.11). Catalysed by ATP-dependent phosphofructokinase / diphosphate-dependent phosphofructokinase: pfp (SS37A_34320).
Oxaloacetate <=> Phosphoenolpyruvate. ATP + Oxaloacetate <=> ADP + Phosphoenolpyruvate + CO2 (R00341, EC 4.1.1.49). Catalysed by phosphoenolpyruvate carboxykinase (ATP): pckA (SS37A_08490).
Sulfate <=> Adenylyl sulfate. ATP + Sulfate <=> Diphosphate + Adenylyl sulfate (R00529, EC 2.7.7.4). Catalysed by sulfate adenylyltransferase subunit 1: SS37A_06060; sulfate adenylyltransferase subunit 2: cysD_1 (SS37A_06050).
3'-Phosphoadenylyl sulfate <=> Sulfite. Thioredoxin + 3'-Phosphoadenylyl sulfate <=> Thioredoxin disulfide + Sulfite + Adenosine 3',5'-bisphosphate (R02021, EC 1.8.4.8). Catalysed by phosphoadenosine phosphosulfate reductase: SS37A_06040.
Sulfite <=> Hydrogen sulfide. Hydrogen sulfide + 3 NADP+ + 3 H2O <=> Sulfite + 3 NADPH + 3 H+ (R00858, EC 1.8.1.2). Catalysed by sulfite reductase (NADPH) hemoprotein beta-component: cysI (SS37A_06020).
